One subsystem of Generated by homology with MetaCyc database (JunGeng/Microbiota-D3), a genome-scale metabolic model of Bacteroides thetaiotaomicron: 3 reactions and 4 genes.

- IMP + H2O <=> 5-formamido-1-(5-phospho-D-ribosyl)-imidazole-4-carboxamide in the system. inosine monophosphate cyclohydrolase;IMP cyclohydrolase (EC 3.5.4.10), encoded by NP_809431.1 or NP_812723.1.
- ATP + L-aspartate + 5-amino-1-(5-phospho-D-ribosyl)imidazole-4-carboxylate => ADP + 5'-phosphoribosyl-4-(N-succinocarboxamide)-5-aminoimidazole + H+ + phosphate in the system. phosphoribosylaminoimidazole-succinocarboxamide synthase;phosphoribosylamidoimidazole-succinocarboxamide synthetase (EC 6.3.2.6), encoded by NP_813128.1.
- 5'-phosphoribosyl-4-(N-succinocarboxamide)-5-aminoimidazole <=> 5-amino-1-(5-phospho-D-ribosyl)imidazole-4-carboxamide + fumarate in the system. adenylosuccinate lyase;SAICAR lyase;5'-phosphoribosyl-4-(N-succinocarboxamide)-5-aminoimidazole lyase (EC 4.3.2.2), encoded by NP_812782.1.

Subsystem: inosine-5'-phosphate biosynthesis III